Glycine, serine, alanine, and threonine metabolism in Escherichia coli KTE7
Subsystem of AGORA2 Escherichia coli KTE7, a genome-scale metabolic model of Escherichia coli KTE7, version 2.01. It holds 24 reactions and 47 genes.

1. O3-Acetyl-L-serine acetate-lyase (adding 3,4-dihydroxypyridin-1-yl) (ALSAR)
   3,4-Dihydroxypyridine + O-Acetyl-L-serine <=> 3-(3,4-Dihydroxypyridin-1-yl)-L-alanine + Acetate + 2 proton  (cytosol)
   Genes: WAW_RS05385 or WP_000066003.1

2. aspartate kinase, irreversible (ASPKi)
   L-aspartate + ATP => 4-Phospho-L-aspartate + ADP  (cytosol)
   Genes: 1169317.3.25.peg or 1169317.3.5207.peg or 1169317.3.615.peg

3. aspartate-semialdehyde dehydrogenase (ASAD), EC 1.2.1.11
   L-Aspartate 4-semialdehyde + Nicotinamide adenine dinucleotide phosphate + hydrogenphosphate <=> 4-Phospho-L-aspartate + proton + Nicotinamide adenine dinucleotide phosphate - reduced  (cytosol)
   Genes: 1169317.3.4666_2.peg

4. Choline sulfate sulfohydrolase (CHOLSH), EC 3.1.6.6
   Choline sulfate + Water => Choline + proton + sulfate  (cytosol)
   Genes: WAW_RS28915 or WAW_RS0126750

5. choline dehydrogenase (CHOLD), EC 1.1.1.-, 1.1.1.1
   Choline + Nicotinamide adenine dinucleotide => betaine aldehyde + proton + Nicotinamide adenine dinucleotide - reduced  (cytosol)
   Genes: WAW_RS20605 or (WP_000234743.1 or WAW_RS15355 or WAW_RS02200 or WAW_RS23100 or WP_001058819.1 or WP_000737376.1 or WAW_RS20515 or WP_000645197.1 or WP_000135341.1 or WAW_RS00755 or WAW_RS18785 or WAW_RS13845)

6. betaine-aldehyde dehydrogenase (BETALDHx), EC 1.2.1.8
   betaine aldehyde + Water + Nicotinamide adenine dinucleotide => glycine betaine + 2 proton + Nicotinamide adenine dinucleotide - reduced  (cytosol)
   Genes: WAW_RS20600

7. betaine-aldehyde dehydrogenase (BETALDHy), EC 1.2.1.8
   betaine aldehyde + Water + Nicotinamide adenine dinucleotide phosphate => glycine betaine + 2 proton + Nicotinamide adenine dinucleotide phosphate - reduced  (cytosol)
   Genes: WAW_RS20600

8. homoserine dehydrogenase (NADH) (HSDx), EC 1.1.1.3
   L-homoserine + Nicotinamide adenine dinucleotide <=> L-Aspartate 4-semialdehyde + proton + Nicotinamide adenine dinucleotide - reduced  (cytosol)
   Genes: 1169317.3.5207_1.peg or 1169317.3.615_1.peg

9. homoserine dehydrogenase (NADPH) (HSDy), EC 1.1.1.3
   L-homoserine + Nicotinamide adenine dinucleotide phosphate <=> L-Aspartate 4-semialdehyde + proton + Nicotinamide adenine dinucleotide phosphate - reduced  (cytosol)
   Genes: 1169317.3.5207.peg or 1169317.3.615.peg

10. homoserine kinase (HSK), EC 2.7.1.39
   ATP + L-homoserine => ADP + proton + O-phosphonato-L-homoserine(2-)  (cytosol)
   Genes: 1169317.3.616_6.peg

11. Threonine Synthase (THRS), EC 4.2.3.1
   Water + O-phosphonato-L-homoserine(2-) => hydrogenphosphate + L-threonine  (cytosol)
   Genes: 1169317.3.617.peg

12. Threonine aldolase (THRAi)
   L-threonine => Acetaldehyde + Glycine  (cytosol)
   Genes: 1169317.3.1489.peg

13. glycine-cleavage complex (GCCa), EC 1.4.4.2
   Glycine + proton + Lipoylprotein => S-Aminomethyldihydrolipoylprotein + Carbon dioxide  (cytosol)
   Genes: WAW_RS06010

14. glycine cleavage complex (GCCb), EC 2.1.2.10
   S-Aminomethyldihydrolipoylprotein + 5,6,7,8-Tetrahydrofolate => Dihydrolipolprotein + 5,10-Methylenetetrahydrofolate + Ammonium  (cytosol)
   Genes: (WAW_RS06005 and WAW_RS06000) or (WAW_RS08390 or WP_001028626.1)

15. glycine-cleavage complex (GCCc), EC 1.8.1.4
   Dihydrolipolprotein + Nicotinamide adenine dinucleotide => proton + Lipoylprotein + Nicotinamide adenine dinucleotide - reduced  (cytosol)
   Genes: WAW_RS21505 or (WAW_RS06005 and WAW_RS06010) or (unknown gene and WAW_RS06005 and unknown gene)

16. Glycine Hydroxymethyltransferase, Reversible (GHMT2r), EC 2.1.2.1
   L-serine + 5,6,7,8-Tetrahydrofolate <=> Glycine + Water + 5,10-Methylenetetrahydrofolate  (cytosol)
   Genes: 1169317.3.3579.peg

17. glycine C-acetyltransferase (GLYAT), EC 2.3.1.29
   Acetyl-CoA + Glycine <=> L-2-amino-3-oxobutanoic acid + Coenzyme A  (cytosol)
   Genes: 1169317.3.4202_5.peg or 1169317.3.4872_4.peg

18. L-threonine dehydrogenase (THRD), EC 1.1.1.103
   Nicotinamide adenine dinucleotide + L-threonine => L-2-amino-3-oxobutanoic acid + proton + Nicotinamide adenine dinucleotide - reduced  (cytosol)
   Genes: 1169317.3.4871.peg

19. L-Threonine Deaminase (THRD_L), EC 4.3.1.19
   L-threonine => 2-Oxobutanoate + Ammonium  (cytosol)
   Genes: 1169317.3.4354_2.peg or 1169317.3.5020_3.peg

20. O-carbamoyl-L-serine ammonia-lyase (decarboxylating; pyruvate-forming) (OCSERAL)
   Water + proton + O-Carbamoyl-L-serine <=> Carbon dioxide + 2 Ammonium + Pyruvate  (cytosol)
   Genes: WP_000626404.1

21. 3-Phospho-D-glycerateNAD+ 2-oxidoreductase (PGCDr), EC 1.1.1.95
   3-Phospho-D-glycerate + Nicotinamide adenine dinucleotide <=> 3-phosphonatooxypyruvate(3-) + proton + Nicotinamide adenine dinucleotide - reduced  (cytosol)
   Genes: 1169317.3.1641.peg or 1169317.3.3951.peg or 1169317.3.4697.peg

22. Phosphoserine Transaminase (PSERT), EC 2.6.1.52
   3-phosphonatooxypyruvate(3-) + L-glutamate => 2-Oxoglutarate + O-Phospho-L-serine  (cytosol)
   Genes: 1169317.3.1533_2.peg

23. Phosphoserine Phosphatase (L-Serine) (PSP_L), EC 3.1.3.3
   Water + O-Phospho-L-serine => hydrogenphosphate + L-serine  (cytosol)
   Genes: 1169317.3.596_4.peg

24. d_Serine deaminase (SERD_D), EC 4.3.1.18
   D-serine => Ammonium + Pyruvate  (cytosol)
   Genes: WAW_RS08940 or WP_000426389.1

Genes: WAW_RS05385, WP_000066003.1, 1169317.3.4666_2.peg, 1169317.3.25.peg, 1169317.3.5207.peg, 1169317.3.615.peg, WAW_RS20600, WAW_RS20605, WP_000234743.1, WAW_RS15355, WAW_RS02200, WAW_RS23100, WP_001058819.1, WP_000737376.1, WAW_RS20515, WP_000645197.1, WP_000135341.1, WAW_RS00755, WAW_RS18785, WAW_RS13845, WAW_RS28915, WAW_RS0126750, WAW_RS06010, WAW_RS06005, WAW_RS06000, WAW_RS08390, WP_001028626.1, WAW_RS21505, 1169317.3.3579.peg, 1169317.3.4202_5.peg, 1169317.3.4872_4.peg, 1169317.3.5207_1.peg, 1169317.3.615_1.peg, 1169317.3.616_6.peg, WP_000626404.1, 1169317.3.1641.peg, 1169317.3.3951.peg, 1169317.3.4697.peg, 1169317.3.1533_2.peg, 1169317.3.596_4.peg, WAW_RS08940, WP_000426389.1, 1169317.3.1489.peg, 1169317.3.4871.peg, 1169317.3.4354_2.peg, 1169317.3.5020_3.peg, 1169317.3.617.peg